KBase model GCF_000284415.1: Citrate cycle (TCA cycle)
Organism: Pararhodospirillum photometricum DSM 122
8 reactions and 7 genes.
The model file names no subsystems; reactions are grouped by the subsystem or pathway that their identifiers have in BiGG, VMH, KEGG or MetaCyc, so a group may be only a fragment of its pathway.

reaction | equation | compartment | EC | gene rule | PMID
(S)-malate:NAD+ oxidoreductase | NAD + L-Malate <-> NADH + Oxaloacetate + H+ | cytosol | 1.1.1.299, 1.1.1.37 | RSPPHO_RS14215 | -
acetyl-CoA:oxaloacetate C-acetyltransferase (thioester-hydrolysing) | H2O + Acetyl-CoA + Oxaloacetate -> CoA + H+ + Citrate | cytosol | 2.3.3.1, 2.3.3.16, 2.3.3.3 | RSPPHO_RS06400 | -
Succinate:CoA ligase (ADP-forming) | ATP + CoA + Succinate <-> ADP + Phosphate + Succinyl-CoA | cytosol | 6.2.1.5 | RSPPHO_RS14210 and RSPPHO_RS14205 | -
(S)-malate hydro-lyase (fumarate-forming) | L-Malate <-> H2O + Fumarate | cytosol | 4.2.1.2 | RSPPHO_RS15495 | -
Isocitrate:NADP+ oxidoreductase (decarboxylating) | NADP + Isocitrate <-> NADPH + H+ + Oxalosuccinate | cytosol | 1.1.1.42 | RSPPHO_RS05530 | -
oxalosuccinate carboxy-lyase (2-oxoglutarate-forming) | H+ + Oxalosuccinate -> CO2 + 2-Oxoglutarate | cytosol | 1.1.1.42, 4.1.1.- | RSPPHO_RS05530 | -
2-Oxoglutarate:Thiamin diphosphate 2-oxidoreductase(decarboxylating | 2-Oxoglutarate + TPP + H+ -> CO2 + 3-Carboxy-1-hydroxypropyl-ThPP | cytosol | 1.2.4.2 | RSPPHO_RS10115 | -
3-Carboxy-1-hydroxypropyl-ThPP:lipoamde | Lipoamide + 3-Carboxy-1-hydroxypropyl-ThPP <-> TPP + S-Succinyldihydrolipoamide | cytosol | 1.2.4.2 | RSPPHO_RS10115 | -